KBase model GCF_000011245.1: Fatty Acid Degradation
Organism: Oceanobacillus iheyensis HTE831
4 reactions and 13 genes.
The model file names no subsystems; reactions are grouped by the subsystem or pathway that their identifiers have in BiGG, VMH, KEGG or MetaCyc, so a group may be only a fragment of its pathway.

- NAD + (S)-3-Hydroxybutyryl-CoA ⇌ NADH + H+ + Acetoacetyl-CoA in the cytosol. (S)-3-Hydroxybutanoyl-CoA:NAD+ oxidoreductase (EC 1.1.1.211, 1.1.1.35), encoded by OB_RS12305 and OB_RS05340 and OB_RS05335.
- 2 Acetyl-CoA ⇌ CoA + Acetoacetyl-CoA in the cytosol. Acetyl-CoA:acetyl-CoA C-acetyltransferase (EC 2.3.1.9), encoded by OB_RS15370 or (OB_RS12300 and OB_RS13475 and OB_RS03695 and OB_RS13675 and OB_RS03755) or (OB_RS12300 and OB_RS13475 and OB_RS03695 and OB_RS13675 and OB_RS03755).
- (S)-3-Hydroxybutyryl-CoA ⇌ H2O + Crotonyl-CoA in the cytosol. (S)-3-Hydroxybutanoyl-CoA hydro-lyase (EC 4.2.1.-, 4.2.1.17, 4.2.1.55), encoded by OB_RS03720 and OB_RS13655 and OB_RS10915.
- Crotonyl-CoA + FADH2 → FAD + H+ + Butyryl-CoA in the cytosol. Butanoyl-CoA:oxygen 2-oxidoreductase (EC 1.3.3.6, 1.3.8.1, 1.3.99.-), encoded by OB_RS08750.

Genes: OB_RS12305, OB_RS05340, OB_RS05335, OB_RS15370, OB_RS12300, OB_RS13475, OB_RS03695, OB_RS13675, OB_RS03755, OB_RS08750, OB_RS03720, OB_RS13655, OB_RS10915